One subsystem of AGORA2 Escherichia coli 3 2303, a genome-scale metabolic model of Escherichia coli 3 2303, version 2.01: 1153 reactions (part 1 of 5).

1. 1,5-Diaminopentane diffusion extracellular to periplasm
   1,5-Diaminopentane [extracellular space] ⇌ 1,5-Diaminopentane [periplasm]

2. Lysine/Cadaverine antiporter, periplasmatic
   1,5-Diaminopentane [cytosol] + H+ [periplasm] + L-lysine [periplasm] ⇌ 1,5-Diaminopentane [periplasm] + H+ [cytosol] + L-lysine [cytosol]

3. L-lysine reversible transport via proton symport, periplasmatic
   H+ [periplasm] + L-lysine [periplasm] ⇌ H+ [cytosol] + L-lysine [cytosol]

4. L-lysine transport out via proton antiport (cytoplasm to extracellular), periplasmatic
   H+ [periplasm] + L-lysine [cytosol] → H+ [cytosol] + L-lysine [periplasm]

5. L-lysine diffusion extracellular to periplasm
   L-lysine [extracellular space] ⇌ L-lysine [periplasm]

6. 1,5-Diaminopentane (cadaverine) export, periplasmatic
   1,5-Diaminopentane [cytosol] → 1,5-Diaminopentane [periplasm]

7. 1-hydroxy S-ibuprofen-glucuronide diffusion extracellular to periplasm
   1-hydroxy S-ibuprofen-glucuronide [extracellular space] ⇌ 1-hydroxy S-ibuprofen-glucuronide [periplasm]

8. Glucuronate transport in via proton symport (in),1-hydroxy S-ibuprofen-glucuronide, periplasmatic
   1-hydroxy S-ibuprofen-glucuronide [periplasm] + H+ [periplasm] → 1-hydroxy S-ibuprofen-glucuronide [cytosol] + H+ [cytosol]

9. beta-glucuronidase reaction product export,1-hydroxy S-ibuprofen, periplasmatic
   1-hydroxy S-ibuprofen [cytosol] → 1-hydroxy S-ibuprofen [periplasm]

10. 1-hydroxy S-ibuprofen diffusion extracellular to periplasm
   1-hydroxy S-ibuprofen [extracellular space] ⇌ 1-hydroxy S-ibuprofen [periplasm]

11. 1-OH-midazolam-glucuronide diffusion extracellular to periplasm
   1-OH-midazolam-glucuronide [extracellular space] ⇌ 1-OH-midazolam-glucuronide [periplasm]

12. Glucuronate transport in via proton symport 1-OH-midazolam-glucuronide, periplasmatic
   1-OH-midazolam-glucuronide [periplasm] + H+ [periplasm] → 1-OH-midazolam-glucuronide [cytosol] + H+ [cytosol]

13. beta-glucuronidase reaction product export 1-OH-midazolam, periplasmatic
   1-OH-midazolam [cytosol] → 1-OH-midazolam [periplasm]

14. 1-OH-midazolam diffusion extracellular to periplasm
   1-OH-midazolam [extracellular space] ⇌ 1-OH-midazolam [periplasm]

15. 2-Dehydro-3-deoxy-D-gluconate diffusion extracellular to periplasm
   2-Dehydro-3-deoxy-D-gluconate [extracellular space] ⇌ 2-Dehydro-3-deoxy-D-gluconate [periplasm]

16. 2-dehydro-3-deoxy-D-gluconate transport via proton symport, reversible, periplasmatic
   2-Dehydro-3-deoxy-D-gluconate [periplasm] + H+ [periplasm] ⇌ 2-Dehydro-3-deoxy-D-gluconate [cytosol] + H+ [cytosol]

17. 2-Demethylmenaquinone 8 diffusion extracellular to periplasm
   2-Demethylmenaquinone 8 [extracellular space] ⇌ 2-Demethylmenaquinone 8 [periplasm]

18. 2-Demethylmenaquinone 8 uptake via ABC transporter, periplasmatic
   2-Demethylmenaquinone 8 [periplasm] + ATP [cytosol] + H2O [cytosol] → 2-Demethylmenaquinone 8 [cytosol] + ADP [cytosol] + H+ [cytosol] + phosphate [cytosol]

19. 2-hydroxy-atorvastatin-acyl-glucuronide diffusion extracellular to periplasm
   2-hydroxy-atorvastatin-acyl-glucuronide [extracellular space] ⇌ 2-hydroxy-atorvastatin-acyl-glucuronide [periplasm]

20. Glucuronate transport in via proton symport 2-hydroxy-atorvastatin-acyl-glucuronide, periplasmatic
   2-hydroxy-atorvastatin-acyl-glucuronide [periplasm] + H+ [periplasm] → 2-hydroxy-atorvastatin-acyl-glucuronide [cytosol] + H+ [cytosol]

21. beta-glucuronidase reaction product export 2-hydroxy-atorvastatin-acid / ortho-hydroxy-atorvastatin acid, periplasmatic
   2-hydroxy-atorvastatin-acid / ortho-hydroxy-atorvastatin acid [cytosol] → 2-hydroxy-atorvastatin-acid / ortho-hydroxy-atorvastatin acid [periplasm]

22. 2-hydroxy-atorvastatin-acid / ortho-hydroxy-atorvastatin acid diffusion extracellular to periplasm
   2-hydroxy-atorvastatin-acid / ortho-hydroxy-atorvastatin acid [extracellular space] ⇌ 2-hydroxy-atorvastatin-acid / ortho-hydroxy-atorvastatin acid [periplasm]

23. 2-hydroxy-atorvastatin-lactone-glucuronide diffusion extracellular to periplasm
   2-hydroxy-atorvastatin-lactone-glucuronide [extracellular space] ⇌ 2-hydroxy-atorvastatin-lactone-glucuronide [periplasm]

24. Glucuronate transport in via proton symport 2-hydroxy-atorvastatin-lactone-glucuronide, periplasmatic
   2-hydroxy-atorvastatin-lactone-glucuronide [periplasm] + H+ [periplasm] → 2-hydroxy-atorvastatin-lactone-glucuronide [cytosol] + H+ [cytosol]

25. beta-glucuronidase reaction product export 2-hydroxy-atorvastatin-lactone / ortho-hydroxy-atorvastatin lactone, periplasmatic
   2-hydroxy-atorvastatin-lactone / ortho-hydroxy-atorvastatin lactone [cytosol] → 2-hydroxy-atorvastatin-lactone / ortho-hydroxy-atorvastatin lactone [periplasm]

26. 2-hydroxy-atorvastatin-lactone / ortho-hydroxy-atorvastatin lactone diffusion extracellular to periplasm
   2-hydroxy-atorvastatin-lactone / ortho-hydroxy-atorvastatin lactone [extracellular space] ⇌ 2-hydroxy-atorvastatin-lactone / ortho-hydroxy-atorvastatin lactone [periplasm]

27. 2-hydroxy S-ibuprofen-glucuronide diffusion extracellular to periplasm
   2-hydroxy S-ibuprofen-glucuronide [extracellular space] ⇌ 2-hydroxy S-ibuprofen-glucuronide [periplasm]

28. Glucuronate transport in via proton symport (in),2-hydroxy S-ibuprofen-glucuronide, periplasmatic
   2-hydroxy S-ibuprofen-glucuronide [periplasm] + H+ [periplasm] → 2-hydroxy S-ibuprofen-glucuronide [cytosol] + H+ [cytosol]

29. beta-glucuronidase reaction product export,2-hydroxy-S-ibuprofen, periplasmatic
   2-hydroxy-S-ibuprofen [cytosol] → 2-hydroxy-S-ibuprofen [periplasm]

30. 2-hydroxy-S-ibuprofen diffusion extracellular to periplasm
   2-hydroxy-S-ibuprofen [extracellular space] ⇌ 2-hydroxy-S-ibuprofen [periplasm]

31. 2-Hydroxyphenylacetate diffusion extracellular to periplasm
   2-Hydroxyphenylacetate [extracellular space] ⇌ 2-Hydroxyphenylacetate [periplasm]

32. 2-Hydroxyphenylacetate transport in via proton symport reversible, periplasmatic
   2-Hydroxyphenylacetate [periplasm] + H+ [periplasm] ⇌ 2-Hydroxyphenylacetate [cytosol] + H+ [cytosol]

33. 2-Oxobutanoate diffusion extracellular to periplasm
   2-Oxobutanoate [extracellular space] ⇌ 2-Oxobutanoate [periplasm]

34. 2-Oxobutanoate transport via proton symport, reversible, periplasmatic
   2-Oxobutanoate [periplasm] + H+ [periplasm] ⇌ 2-Oxobutanoate [cytosol] + H+ [cytosol]

35. 2-Hydroxy Carbamazepine Glucuronide diffusion extracellular to periplasm
   2-Hydroxy Carbamazepine Glucuronide [extracellular space] ⇌ 2-Hydroxy Carbamazepine Glucuronide [periplasm]

36. Glucuronate transport in via proton symport 2-Hydroxy Carbamazepine Glucuronide, periplasmatic
   2-Hydroxy Carbamazepine Glucuronide [periplasm] + H+ [periplasm] → 2-Hydroxy Carbamazepine Glucuronide [cytosol] + H+ [cytosol]

37. beta-glucuronidase reaction product export 2-Hydroxycarbamazepine, periplasmatic
   2-Hydroxycarbamazepine [cytosol] → 2-Hydroxycarbamazepine [periplasm]

38. 2-Hydroxycarbamazepine diffusion extracellular to periplasm
   2-Hydroxycarbamazepine [extracellular space] ⇌ 2-Hydroxycarbamazepine [periplasm]

39. 2-Hydroxymetronidazole Glucuronide diffusion extracellular to periplasm
   2-Hydroxymetronidazole Glucuronide [extracellular space] ⇌ 2-Hydroxymetronidazole Glucuronide [periplasm]

40. Glucuronate transport in via proton symport 2-Hydroxymetronidazole Glucuronide, periplasmatic
   2-Hydroxymetronidazole Glucuronide [periplasm] + H+ [periplasm] → 2-Hydroxymetronidazole Glucuronide [cytosol] + H+ [cytosol]

41. beta-glucuronidase reaction product export 2-Hydroxymetronidazole, periplasmatic
   2-Hydroxymetronidazole [cytosol] → 2-Hydroxymetronidazole [periplasm]

42. 2-Hydroxymetronidazole diffusion extracellular to periplasm
   2-Hydroxymetronidazole [extracellular space] ⇌ 2-Hydroxymetronidazole [periplasm]

43. (3,4-dihydroxyphenyl)acetate diffusion extracellular to periplasm
   (3,4-dihydroxyphenyl)acetate [extracellular space] ⇌ (3,4-dihydroxyphenyl)acetate [periplasm]

44. (3,4-dihydroxyphenyl)acetate transport in via proton symport reversible, periplasmatic
   (3,4-dihydroxyphenyl)acetate [periplasm] + H+ [periplasm] ⇌ (3,4-dihydroxyphenyl)acetate [cytosol] + H+ [cytosol]

45. L-dopa diffusion extracellular to periplasm
   L-dopa [extracellular space] ⇌ L-dopa [periplasm]

46. L-Dopa/Dopamine antiport, periplasmatic
   L-dopa [periplasm] + Dopamine [cytosol] ⇌ L-dopa [cytosol] + Dopamine [periplasm]

47. Dopamine diffusion extracellular to periplasm
   Dopamine [extracellular space] ⇌ Dopamine [periplasm]

48. 3-hydroxy S-ibuprofen-glucuronide diffusion extracellular to periplasm
   3-hydroxy S-ibuprofen-glucuronide [extracellular space] ⇌ 3-hydroxy S-ibuprofen-glucuronide [periplasm]

49. Glucuronate transport in via proton symport (in),3-hydroxy S-ibuprofen-glucuronide, periplasmatic
   3-hydroxy S-ibuprofen-glucuronide [periplasm] + H+ [periplasm] → 3-hydroxy S-ibuprofen-glucuronide [cytosol] + H+ [cytosol]

50. beta-glucuronidase reaction product export,3-hydroxy S-ibuprofen, periplasmatic
   3-hydroxy S-ibuprofen [cytosol] → 3-hydroxy S-ibuprofen [periplasm]

51. 3-hydroxy S-ibuprofen diffusion extracellular to periplasm
   3-hydroxy S-ibuprofen [extracellular space] ⇌ 3-hydroxy S-ibuprofen [periplasm]

52. 3-Hydroxyphenylacetate diffusion extracellular to periplasm
   3-Hydroxyphenylacetate [extracellular space] ⇌ 3-Hydroxyphenylacetate [periplasm]

53. 3-Hydroxyphenylacetate transport in via proton symport reversible, periplasmatic
   3-Hydroxyphenylacetate [periplasm] + H+ [periplasm] ⇌ 3-Hydroxyphenylacetate [cytosol] + H+ [cytosol]

54. beta-glucuronidase reaction product export 3-methoxy-acetaminophen, periplasmatic
   3-methoxy-acetaminophen [cytosol] → 3-methoxy-acetaminophen [periplasm]

55. 3-methoxy-acetaminophen diffusion extracellular to periplasm
   3-methoxy-acetaminophen [extracellular space] ⇌ 3-methoxy-acetaminophen [periplasm]

56. 3-Hydroxy Carbamazepine Glucuronide diffusion extracellular to periplasm
   3-Hydroxy Carbamazepine Glucuronide [extracellular space] ⇌ 3-Hydroxy Carbamazepine Glucuronide [periplasm]

57. Glucuronate transport in via proton symport 3-Hydroxy Carbamazepine Glucuronide, periplasmatic
   3-Hydroxy Carbamazepine Glucuronide [periplasm] + H+ [periplasm] → 3-Hydroxy Carbamazepine Glucuronide [cytosol] + H+ [cytosol]

58. beta-glucuronidase reaction product export 3-Hydroxycarbamazepine, periplasmatic
   3-Hydroxycarbamazepine [cytosol] → 3-Hydroxycarbamazepine [periplasm]

59. 3-Hydroxycarbamazepine diffusion extracellular to periplasm
   3-Hydroxycarbamazepine [extracellular space] ⇌ 3-Hydroxycarbamazepine [periplasm]

60. 3-Hydroxydesloratadine Glucuronide diffusion extracellular to periplasm
   3-Hydroxydesloratadine Glucuronide [extracellular space] ⇌ 3-Hydroxydesloratadine Glucuronide [periplasm]

61. Glucuronate transport in via proton symport 3-Hydroxydesloratadine Glucuronide, periplasmatic
   3-Hydroxydesloratadine Glucuronide [periplasm] + H+ [periplasm] → 3-Hydroxydesloratadine Glucuronide [cytosol] + H+ [cytosol]

62. beta-glucuronidase reaction product export 3-Hydroxydesloratadine, periplasmatic
   3-Hydroxydesloratadine [cytosol] → 3-Hydroxydesloratadine [periplasm]

63. 3-Hydroxydesloratadine diffusion extracellular to periplasm
   3-Hydroxydesloratadine [extracellular space] ⇌ 3-Hydroxydesloratadine [periplasm]

64. 3-Hydroxy N-Desethylamiodarone Glucuronide (3-Hydroxy_MDEA_Glc) (M15) diffusion extracellular to periplasm
   3-Hydroxy N-Desethylamiodarone Glucuronide (3-Hydroxy_MDEA_Glc) (M15) [extracellular space] ⇌ 3-Hydroxy N-Desethylamiodarone Glucuronide (3-Hydroxy_MDEA_Glc) (M15) [periplasm]

65. Glucuronate transport in via proton symport 3-Hydroxy N-Desethylamiodarone Glucuronide (3-Hydroxy_MDEA_Glc) (M15), periplasmatic
   3-Hydroxy N-Desethylamiodarone Glucuronide (3-Hydroxy_MDEA_Glc) (M15) [periplasm] + H+ [periplasm] → 3-Hydroxy N-Desethylamiodarone Glucuronide (3-Hydroxy_MDEA_Glc) (M15) [cytosol] + H+ [cytosol]

66. beta-glucuronidase reaction product export 3-Hydroxy N-Desethylamiodarone (3-Hydroxy_MDEA) (M8), periplasmatic
   3-Hydroxy N-Desethylamiodarone (3-Hydroxy_MDEA) (M8) [cytosol] → 3-Hydroxy N-Desethylamiodarone (3-Hydroxy_MDEA) (M8) [periplasm]

67. 3-Hydroxy N-Desethylamiodarone (3-Hydroxy_MDEA) (M8) diffusion extracellular to periplasm
   3-Hydroxy N-Desethylamiodarone (3-Hydroxy_MDEA) (M8) [extracellular space] ⇌ 3-Hydroxy N-Desethylamiodarone (3-Hydroxy_MDEA) (M8) [periplasm]

68. 3-Hydroxymorphinan O-Glucuronide diffusion extracellular to periplasm
   3-Hydroxymorphinan O-Glucuronide [extracellular space] ⇌ 3-Hydroxymorphinan O-Glucuronide [periplasm]

69. Glucuronate transport in via proton symport 3-Hydroxymorphinan O-Glucuronide, periplasmatic
   3-Hydroxymorphinan O-Glucuronide [periplasm] + H+ [periplasm] → 3-Hydroxymorphinan O-Glucuronide [cytosol] + H+ [cytosol]

70. beta-glucuronidase reaction product export 3-Hydroxymorphinan, periplasmatic
   3-Hydroxymorphinan [cytosol] → 3-Hydroxymorphinan [periplasm]

71. 3-Hydroxymorphinan diffusion extracellular to periplasm
   3-Hydroxymorphinan [extracellular space] ⇌ 3-Hydroxymorphinan [periplasm]

72. 4-Aminobutanoate diffusion extracellular to periplasm
   4-Aminobutanoate [extracellular space] ⇌ 4-Aminobutanoate [periplasm]

73. 4-aminobutyrate reversible transport in via proton symport, irreversible, periplasmatic
   4-Aminobutanoate [periplasm] + H+ [periplasm] → 4-Aminobutanoate [cytosol] + H+ [cytosol]

74. 4-aminobutyrate/glutamate antiport, periplasmatic
   4-Aminobutanoate [cytosol] + L-glutamate [periplasm] ⇌ 4-Aminobutanoate [periplasm] + L-glutamate [cytosol]

75. 4-Aminobenzoate diffusion extracellular to periplasm
   4-Aminobenzoate [extracellular space] ⇌ 4-Aminobenzoate [periplasm]

76. 4-aminobenzoic acid transport via proton symport, periplasmatic
   4-Aminobenzoate [periplasm] + H+ [periplasm] → 4-Aminobenzoate [cytosol] + H+ [cytosol]

77. 4-Dehydroxytempol 1-O-Glucuronide diffusion extracellular to periplasm
   4-Dehydroxytempol 1-O-Glucuronide [extracellular space] ⇌ 4-Dehydroxytempol 1-O-Glucuronide [periplasm]

78. Glucuronate transport in via proton symport 4-Dehydroxytempol 1-O-Glucuronide, periplasmatic
   4-Dehydroxytempol 1-O-Glucuronide [periplasm] + H+ [periplasm] → 4-Dehydroxytempol 1-O-Glucuronide [cytosol] + H+ [cytosol]

79. beta-glucuronidase reaction product export 4-Dehydroxytempol, periplasmatic
   4-Dehydroxytempol [cytosol] → 4-Dehydroxytempol [periplasm]

80. 4-Dehydroxytempol diffusion extracellular to periplasm
   4-Dehydroxytempol [extracellular space] ⇌ 4-Dehydroxytempol [periplasm]

81. 4-OH-midazolam-glucuronide diffusion extracellular to periplasm
   4-OH-midazolam-glucuronide [extracellular space] ⇌ 4-OH-midazolam-glucuronide [periplasm]

82. Glucuronate transport in via proton symport 4-OH-midazolam-glucuronide, periplasmatic
   4-OH-midazolam-glucuronide [periplasm] + H+ [periplasm] → 4-OH-midazolam-glucuronide [cytosol] + H+ [cytosol]

83. (4-hydroxyphenyl)acetaldehyde diffusion extracellular to periplasm
   (4-hydroxyphenyl)acetaldehyde [extracellular space] ⇌ (4-hydroxyphenyl)acetaldehyde [periplasm]

84. (4-hydroxyphenyl)acetaldehyde transport in via proton symport reversible, periplasmatic
   (4-hydroxyphenyl)acetaldehyde [periplasm] + H+ [periplasm] ⇌ (4-hydroxyphenyl)acetaldehyde [cytosol] + H+ [cytosol]

85. beta-glucuronidase reaction product export 4-OH-midazolam, periplasmatic
   4-OH-midazolam [cytosol] → 4-OH-midazolam [periplasm]

86. 4-OH-midazolam diffusion extracellular to periplasm
   4-OH-midazolam [extracellular space] ⇌ 4-OH-midazolam [periplasm]

87. 4-Hydroxydiclofenac Glucuronide diffusion extracellular to periplasm
   4-Hydroxydiclofenac Glucuronide [extracellular space] ⇌ 4-Hydroxydiclofenac Glucuronide [periplasm]

88. Glucuronate transport in via proton symport 4-Hydroxydiclofenac Glucuronide, periplasmatic
   4-Hydroxydiclofenac Glucuronide [periplasm] + H+ [periplasm] → 4-Hydroxydiclofenac Glucuronide [cytosol] + H+ [cytosol]

89. beta-glucuronidase reaction product export 4-Hydroxydiclofenac, periplasmatic
   4-Hydroxydiclofenac [cytosol] → 4-Hydroxydiclofenac [periplasm]

90. 4-Hydroxydiclofenac diffusion extracellular to periplasm
   4-Hydroxydiclofenac [extracellular space] ⇌ 4-Hydroxydiclofenac [periplasm]

91. 4-Hydroxybenzyl Ketoprofen Glucuronide diffusion extracellular to periplasm
   4-Hydroxybenzyl Ketoprofen Glucuronide [extracellular space] ⇌ 4-Hydroxybenzyl Ketoprofen Glucuronide [periplasm]

92. Glucuronate transport in via proton symport 4-Hydroxybenzyl Ketoprofen Glucuronide, periplasmatic
   4-Hydroxybenzyl Ketoprofen Glucuronide [periplasm] + H+ [periplasm] → 4-Hydroxybenzyl Ketoprofen Glucuronide [cytosol] + H+ [cytosol]

93. beta-glucuronidase reaction product export 4-Hydroxybenzyl Ketoprofen, periplasmatic
   4-Hydroxybenzyl Ketoprofen [cytosol] → 4-Hydroxybenzyl Ketoprofen [periplasm]

94. 4-Hydroxybenzyl Ketoprofen diffusion extracellular to periplasm
   4-Hydroxybenzyl Ketoprofen [extracellular space] ⇌ 4-Hydroxybenzyl Ketoprofen [periplasm]

95. 4-Hydroxy Levamisole Glucuronide diffusion extracellular to periplasm
   4-Hydroxy Levamisole Glucuronide [extracellular space] ⇌ 4-Hydroxy Levamisole Glucuronide [periplasm]

96. Glucuronate transport in via proton symport 4-Hydroxy Levamisole Glucuronide, periplasmatic
   4-Hydroxy Levamisole Glucuronide [periplasm] + H+ [periplasm] → 4-Hydroxy Levamisole Glucuronide [cytosol] + H+ [cytosol]

97. beta-glucuronidase reaction product export 4-Hydroxy Levamisole (M1), periplasmatic
   4-Hydroxy Levamisole (M1) [cytosol] → 4-Hydroxy Levamisole (M1) [periplasm]

98. 4-Hydroxy Levamisole (M1) diffusion extracellular to periplasm
   4-Hydroxy Levamisole (M1) [extracellular space] ⇌ 4-Hydroxy Levamisole (M1) [periplasm]

99. 4-Hydroxymethamphetamine Glucuronide diffusion extracellular to periplasm
   4-Hydroxymethamphetamine Glucuronide [extracellular space] ⇌ 4-Hydroxymethamphetamine Glucuronide [periplasm]

100. Glucuronate transport in via proton symport 4-Hydroxymethamphetamine Glucuronide, periplasmatic
   4-Hydroxymethamphetamine Glucuronide [periplasm] + H+ [periplasm] → 4-Hydroxymethamphetamine Glucuronide [cytosol] + H+ [cytosol]

101. beta-glucuronidase reaction product export 4-Hydroxymethamphetamine, periplasmatic
   4-Hydroxymethamphetamine [cytosol] → 4-Hydroxymethamphetamine [periplasm]

102. 4-Hydroxymethamphetamine diffusion extracellular to periplasm
   4-Hydroxymethamphetamine [extracellular space] ⇌ 4-Hydroxymethamphetamine [periplasm]

103. 4-Hydroxypropranolol Glucuronide diffusion extracellular to periplasm
   4-Hydroxypropranolol Glucuronide [extracellular space] ⇌ 4-Hydroxypropranolol Glucuronide [periplasm]

104. Glucuronate transport in via proton symport 4-Hydroxypropranolol Glucuronide, periplasmatic
   4-Hydroxypropranolol Glucuronide [periplasm] + H+ [periplasm] → 4-Hydroxypropranolol Glucuronide [cytosol] + H+ [cytosol]

105. beta-glucuronidase reaction product export 4-Hydroxypropanolol, periplasmatic
   4-Hydroxypropanolol [cytosol] → 4-Hydroxypropanolol [periplasm]

106. 4-Hydroxypropanolol diffusion extracellular to periplasm
   4-Hydroxypropanolol [extracellular space] ⇌ 4-Hydroxypropanolol [periplasm]

107. 4-Hydroxy Triazolam Glucuronide diffusion extracellular to periplasm
   4-Hydroxy Triazolam Glucuronide [extracellular space] ⇌ 4-Hydroxy Triazolam Glucuronide [periplasm]

108. Glucuronate transport in via proton symport 4-Hydroxy Triazolam Glucuronide, periplasmatic
   4-Hydroxy Triazolam Glucuronide [periplasm] + H+ [periplasm] → 4-Hydroxy Triazolam Glucuronide [cytosol] + H+ [cytosol]

109. beta-glucuronidase reaction product export 4-Hydroxytriazolam, periplasmatic
   4-Hydroxytriazolam [cytosol] → 4-Hydroxytriazolam [periplasm]

110. 4-Hydroxytriazolam diffusion extracellular to periplasm
   4-Hydroxytriazolam [extracellular space] ⇌ 4-Hydroxytriazolam [periplasm]

111. 4-Hydroxyvoriconazole Glucuronide diffusion extracellular to periplasm
   4-Hydroxyvoriconazole Glucuronide [extracellular space] ⇌ 4-Hydroxyvoriconazole Glucuronide [periplasm]

112. Glucuronate transport in via proton symport 4-Hydroxyvoriconazole Glucuronide, periplasmatic
   4-Hydroxyvoriconazole Glucuronide [periplasm] + H+ [periplasm] → 4-Hydroxyvoriconazole Glucuronide [cytosol] + H+ [cytosol]

113. beta-glucuronidase reaction product export 4-Hydroxyvoriconazole, periplasmatic
   4-Hydroxyvoriconazole [cytosol] → 4-Hydroxyvoriconazole [periplasm]

114. 4-Hydroxyvoriconazole diffusion extracellular to periplasm
   4-Hydroxyvoriconazole [extracellular space] ⇌ 4-Hydroxyvoriconazole [periplasm]

115. 5-aminosalicylic acid (Mesalamine) diffusion extracellular to periplasm
   5-Aminosalicylic Acid (Mesalamine) [extracellular space] ⇌ 5-Aminosalicylic Acid (Mesalamine) [periplasm]

116. 5-aminosalicylic acid permease, periplasmatic
   5-Aminosalicylic Acid (Mesalamine) [periplasm] ⇌ 5-Aminosalicylic Acid (Mesalamine) [cytosol]

117. 5-Fluorouracil diffusion extracellular to periplasm
   5-Fluorouracil [extracellular space] ⇌ 5-Fluorouracil [periplasm]

118. 5-Fluorouracil transport via Faciliated Diffusion, periplasmatic
   5-Fluorouracil [periplasm] ⇌ 5-Fluorouracil [cytosol]

119. 5-Methyltetrahydrofolate diffusion extracellular to periplasm
   5-Methyltetrahydrofolate [extracellular space] ⇌ 5-Methyltetrahydrofolate [periplasm]

120. 5-hydroxy-fluvastatin-glucuronide diffusion extracellular to periplasm
   5-hydroxy-fluvastatin-glucuronide [extracellular space] ⇌ 5-hydroxy-fluvastatin-glucuronide [periplasm]

121. Glucuronate transport in via proton symport 5-hydroxy-fluvastatin-glucuronide, periplasmatic
   5-hydroxy-fluvastatin-glucuronide [periplasm] + H+ [periplasm] → 5-hydroxy-fluvastatin-glucuronide [cytosol] + H+ [cytosol]

122. beta-glucuronidase reaction product export 5-hydroxy-fluvastatin, periplasmatic
   5-hydroxy-fluvastatin [cytosol] → 5-hydroxy-fluvastatin [periplasm]

123. 5-hydroxy-fluvastatin diffusion extracellular to periplasm
   5-hydroxy-fluvastatin [extracellular space] ⇌ 5-hydroxy-fluvastatin [periplasm]

124. 5-Hydroxy-Sulfapyridine-O-Glucuronide diffusion extracellular to periplasm
   5-Hydroxy-Sulfapyridine-O-Glucuronide [extracellular space] ⇌ 5-Hydroxy-Sulfapyridine-O-Glucuronide [periplasm]

125. Glucuronate transport in via proton symport 5-Hydroxy-Sulfapyridine-O-Glucuronide, periplasmatic
   5-Hydroxy-Sulfapyridine-O-Glucuronide [periplasm] + H+ [periplasm] → 5-Hydroxy-Sulfapyridine-O-Glucuronide [cytosol] + H+ [cytosol]

126. beta-glucuronidase reaction product export 5-Hydroxy-Sulfapyridine, periplasmatic
   5-Hydroxy-Sulfapyridine [cytosol] → 5-Hydroxy-Sulfapyridine [periplasm]

127. 5-Hydroxy-Sulfapyridine diffusion extracellular to periplasm
   5-Hydroxy-Sulfapyridine [extracellular space] ⇌ 5-Hydroxy-Sulfapyridine [periplasm]

128. 6-beta-OH-gliclazide-glucuronide diffusion extracellular to periplasm
   6-beta-OH-gliclazide-glucuronide [extracellular space] ⇌ 6-beta-OH-gliclazide-glucuronide [periplasm]

129. Glucuronate transport in via proton symport 6-beta-OH-gliclazide-glucuronide, periplasmatic
   6-beta-OH-gliclazide-glucuronide [periplasm] + H+ [periplasm] → 6-beta-OH-gliclazide-glucuronide [cytosol] + H+ [cytosol]

130. beta-glucuronidase reaction product export 6-beta-OH-gliclazide, periplasmatic
   6-beta-OH-gliclazide [cytosol] → 6-beta-OH-gliclazide [periplasm]

131. 6-beta-OH-gliclazide diffusion extracellular to periplasm
   6-beta-OH-gliclazide [extracellular space] ⇌ 6-beta-OH-gliclazide [periplasm]

132. 6-hydroxy-fluvastatin-glucuronide diffusion extracellular to periplasm
   6-hydroxy-fluvastatin-glucuronide [extracellular space] ⇌ 6-hydroxy-fluvastatin-glucuronide [periplasm]

133. Glucuronate transport in via proton symport 6-hydroxy-fluvastatin-glucuronide, periplasmatic
   6-hydroxy-fluvastatin-glucuronide [periplasm] + H+ [periplasm] → 6-hydroxy-fluvastatin-glucuronide [cytosol] + H+ [cytosol]

134. beta-glucuronidase reaction product export 6-hydroxy-fluvastatin, periplasmatic
   6-hydroxy-fluvastatin [cytosol] → 6-hydroxy-fluvastatin [periplasm]

135. 6-hydroxy-fluvastatin diffusion extracellular to periplasm
   6-hydroxy-fluvastatin [extracellular space] ⇌ 6-hydroxy-fluvastatin [periplasm]

136. 7-Aminoclonazepam diffusion extracellular to periplasm
   7-Aminoclonazepam [extracellular space] ⇌ 7-Aminoclonazepam [periplasm]

137. 7-beta-OH-gliclazide-glucuronide diffusion extracellular to periplasm
   7-beta-OH-gliclazide-glucuronide [extracellular space] ⇌ 7-beta-OH-gliclazide-glucuronide [periplasm]

138. Glucuronate transport in via proton symport (in),7-beta-OH-gliclazide-glucuronide, periplasmatic
   7-beta-OH-gliclazide-glucuronide [periplasm] + H+ [periplasm] → 7-beta-OH-gliclazide-glucuronide [cytosol] + H+ [cytosol]

139. beta-glucuronidase reaction product export,7-beta-OH-gliclazide, periplasmatic
   7-beta-OH-gliclazide [cytosol] → 7-beta-OH-gliclazide [periplasm]

140. 7-beta-OH-gliclazide diffusion extracellular to periplasm
   7-beta-OH-gliclazide [extracellular space] ⇌ 7-beta-OH-gliclazide [periplasm]

141. 7-Dehydrochenodeoxycholate diffusion extracellular to periplasm
   7-Dehydrochenodeoxycholate [extracellular space] ⇌ 7-Dehydrochenodeoxycholate [periplasm]

142. 3alpha,12alpha-Dihydroxy-7-oxo-5beta-cholanate diffusion extracellular to periplasm
   3alpha,12alpha-Dihydroxy-7-oxo-5beta-cholanate [extracellular space] ⇌ 3alpha,12alpha-Dihydroxy-7-oxo-5beta-cholanate [periplasm]

143. Bile acid transport, 7-Dehydrocholate, periplasmatic
   3alpha,12alpha-Dihydroxy-7-oxo-5beta-cholanate [periplasm] + H+ [periplasm] ⇌ 3alpha,12alpha-Dihydroxy-7-oxo-5beta-cholanate [cytosol] + H+ [cytosol]

144. 7-hydroxy-Efavirenz Glucuronide diffusion extracellular to periplasm
   7-hydroxy-Efavirenz Glucuronide [extracellular space] ⇌ 7-hydroxy-Efavirenz Glucuronide [periplasm]

145. Glucuronate transport in via proton symport 7-hydroxy-Efavirenz Glucuronide, periplasmatic
   7-hydroxy-Efavirenz Glucuronide [periplasm] + H+ [periplasm] → 7-hydroxy-Efavirenz Glucuronide [cytosol] + H+ [cytosol]

146. beta-glucuronidase reaction product export 7-hydroxy-Efavirenz, periplasmatic
   7-hydroxy-Efavirenz [cytosol] → 7-hydroxy-Efavirenz [periplasm]

147. 7-hydroxy-Efavirenz diffusion extracellular to periplasm
   7-hydroxy-Efavirenz [extracellular space] ⇌ 7-hydroxy-Efavirenz [periplasm]

148. 8,14-Dihydroxyefavirenz Glucuronide diffusion extracellular to periplasm
   8,14-Dihydroxyefavirenz Glucuronide [extracellular space] ⇌ 8,14-Dihydroxyefavirenz Glucuronide [periplasm]

149. Glucuronate transport in via proton symport 8 14-Dihydroxyefavirenz Glucuronide, periplasmatic
   8,14-Dihydroxyefavirenz Glucuronide [periplasm] + H+ [periplasm] → 8,14-Dihydroxyefavirenz Glucuronide [cytosol] + H+ [cytosol]

150. beta-glucuronidase reaction product export 8 14-Dihydroxyefavirenz, periplasmatic
   8,14-Dihydroxyefavirenz [cytosol] → 8,14-Dihydroxyefavirenz [periplasm]

151. 8,14-Dihydroxyefavirenz diffusion extracellular to periplasm
   8,14-Dihydroxyefavirenz [extracellular space] ⇌ 8,14-Dihydroxyefavirenz [periplasm]

152. 8-hydroxy-Efavirenz Glucuronide diffusion extracellular to periplasm
   8-hydroxy-Efavirenz Glucuronide [extracellular space] ⇌ 8-hydroxy-Efavirenz Glucuronide [periplasm]

153. Glucuronate transport in via proton symport 8-hydroxy-Efavirenz Glucuronide, periplasmatic
   8-hydroxy-Efavirenz Glucuronide [periplasm] + H+ [periplasm] → 8-hydroxy-Efavirenz Glucuronide [cytosol] + H+ [cytosol]

154. beta-glucuronidase reaction product export 8-hydroxy-Efavirenz, periplasmatic
   8-hydroxy-Efavirenz [cytosol] → 8-hydroxy-Efavirenz [periplasm]

155. 8-hydroxy-Efavirenz diffusion extracellular to periplasm
   8-hydroxy-Efavirenz [extracellular space] ⇌ 8-hydroxy-Efavirenz [periplasm]

156. N-Acetyl-5-Aminosalicylic Acid permease, periplasmatic
   N-Acetyl-5-Aminosalicylic Acid [cytosol] ⇌ N-Acetyl-5-Aminosalicylic Acid [periplasm]

157. N-Acetyl-5-Aminosalicylic Acid diffusion extracellular to periplasm
   N-Acetyl-5-Aminosalicylic Acid [extracellular space] ⇌ N-Acetyl-5-Aminosalicylic Acid [periplasm]

158. acetaldehyde diffusion extracellular to periplasm
   Acetaldehyde [extracellular space] ⇌ Acetaldehyde [periplasm]

159. Acetaldehyde Reversible Transport, periplasmatic
   Acetaldehyde [periplasm] ⇌ Acetaldehyde [cytosol]

160. N-acetyl-D-glucosamine diffusion extracellular to periplasm
   N-acetyl-D-glucosamine [extracellular space] ⇌ N-acetyl-D-glucosamine [periplasm]

161. N-Acetyl-D-glucosamine transport via PEP:Pyr PTS, periplasmatic
   N-acetyl-D-glucosamine [periplasm] + Phosphoenolpyruvate [cytosol] → N-acetyl-D-glucosamine 6-phosphate(2-) [cytosol] + Pyruvate [cytosol]

162. N-Acetylisoniazid permease, periplasmatic
   N-Acetylisoniazid [cytosol] ⇌ N-Acetylisoniazid [periplasm]

163. N-Acetylisoniazid diffusion extracellular to periplasm
   N-Acetylisoniazid [extracellular space] ⇌ N-Acetylisoniazid [periplasm]

164. Acetaminophen glucuronide diffusion extracellular to periplasm
   Acetaminophen glucuronide [extracellular space] ⇌ Acetaminophen glucuronide [periplasm]

165. Glucuronate transport in via proton symport Acetaminophen glucuronide, periplasmatic
   Acetaminophen glucuronide [periplasm] + H+ [periplasm] → Acetaminophen glucuronide [cytosol] + H+ [cytosol]

166. Acetaminophen Glucuronide diffusion extracellular to periplasm
   Acetaminophen Glucuronide [extracellular space] ⇌ Acetaminophen Glucuronide [periplasm]

167. Glucuronate transport in via proton symport Acetaminophen Glucuronide, periplasmatic
   Acetaminophen Glucuronide [periplasm] + H+ [periplasm] → Acetaminophen Glucuronide [cytosol] + H+ [cytosol]

168. beta-glucuronidase reaction product export Acetaminophen, periplasmatic
   acetaminophen/ paracetamol [cytosol] → acetaminophen/ paracetamol [periplasm]

169. acetaminophen/ paracetamol diffusion extracellular to periplasm
   acetaminophen/ paracetamol [extracellular space] ⇌ acetaminophen/ paracetamol [periplasm]

170. Acetyl 4-Aminobenzoylglycine Glucuronide diffusion extracellular to periplasm
   Acetyl 4-Aminobenzoylglycine Glucuronide [extracellular space] ⇌ Acetyl 4-Aminobenzoylglycine Glucuronide [periplasm]

171. Glucuronate transport in via proton symport Acetyl 4-Aminobenzoylglycine Glucuronide, periplasmatic
   Acetyl 4-Aminobenzoylglycine Glucuronide [periplasm] + H+ [periplasm] → Acetyl 4-Aminobenzoylglycine Glucuronide [cytosol] + H+ [cytosol]

172. beta-glucuronidase reaction product export Acetyl 4-Aminobenzoylglycine, periplasmatic
   Acetyl 4-Aminobenzoylglycine [cytosol] → Acetyl 4-Aminobenzoylglycine [periplasm]

173. Acetyl 4-Aminobenzoylglycine diffusion extracellular to periplasm
   Acetyl 4-Aminobenzoylglycine [extracellular space] ⇌ Acetyl 4-Aminobenzoylglycine [periplasm]

174. acetate diffusion extracellular to periplasm
   Acetate [extracellular space] ⇌ Acetate [periplasm]

175. acetate transporter, periplasmatic
   Acetate [periplasm] ⇌ Acetate [cytosol]

176. Adenosine diffusion extracellular to periplasm
   Adenosine [extracellular space] ⇌ Adenosine [periplasm]

177. Adenosine Transport Cnt3, periplasmatic
   Adenosine [periplasm] + H+ [periplasm] ⇌ Adenosine [cytosol] + H+ [cytosol]

178. Adenosylcobalamin diffusion extracellular to periplasm
   Adenosylcobalamin [extracellular space] ⇌ Adenosylcobalamin [periplasm]

179. Adenosylcobalamin transport via ABC system, periplasmatic
   Adenosylcobalamin [periplasm] + ATP [cytosol] + H2O [cytosol] → Adenosylcobalamin [cytosol] + ADP [cytosol] + H+ [cytosol] + phosphate [cytosol]

180. Release of B12 by SIMPle Diffusion, periplasmatic
   Adenosylcobalamin [cytosol] → Adenosylcobalamin [periplasm]

181. 2-Oxoglutarate diffusion extracellular to periplasm
   2-Oxoglutarate [extracellular space] ⇌ 2-Oxoglutarate [periplasm]

182. 2-oxoglutarate reversible transport via symport, periplasmatic
   2-Oxoglutarate [periplasm] + H+ [periplasm] ⇌ 2-Oxoglutarate [cytosol] + H+ [cytosol]

183. L-alanyl-L-aspartate diffusion extracellular to periplasm
   L-alanyl-L-aspartate [extracellular space] ⇌ L-alanyl-L-aspartate [periplasm]

184. L-alanyl-L-aspartate transport via ABC system, periplasmatic
   L-alanyl-L-aspartate [periplasm] + ATP [cytosol] + H2O [cytosol] → ADP [cytosol] + L-alanyl-L-aspartate [cytosol] + H+ [cytosol] + phosphate [cytosol]

185. L-alanyl-L-glutamine diffusion extracellular to periplasm
   L-alanyl-L-glutamine [extracellular space] ⇌ L-alanyl-L-glutamine [periplasm]

186. L-alanyl-L-glutamine transport via ABC system, periplasmatic
   L-alanyl-L-glutamine [periplasm] + ATP [cytosol] + H2O [cytosol] → ADP [cytosol] + L-alanyl-L-glutamine [cytosol] + H+ [cytosol] + phosphate [cytosol]

187. L-alanyl-L-glutamate diffusion extracellular to periplasm
   L-alanyl-L-glutamate [extracellular space] ⇌ L-alanyl-L-glutamate [periplasm]

188. L-alanyl-L-glutamate transport via ABC system, periplasmatic
   L-alanyl-L-glutamate [periplasm] + ATP [cytosol] + H2O [cytosol] → ADP [cytosol] + L-alanyl-L-glutamate [cytosol] + H+ [cytosol] + phosphate [cytosol]

189. L-alanylglycine diffusion extracellular to periplasm
   L-alanylglycine [extracellular space] ⇌ L-alanylglycine [periplasm]

190. L-alanylglycine transport via ABC system, periplasmatic
   L-alanylglycine [periplasm] + ATP [cytosol] + H2O [cytosol] → ADP [cytosol] + L-alanylglycine [cytosol] + H+ [cytosol] + phosphate [cytosol]

191. L-alanyl-L-histidine diffusion extracellular to periplasm
   L-alanyl-L-histidine [extracellular space] ⇌ L-alanyl-L-histidine [periplasm]

192. L-alanyl-L-histidine transport via ABC system, periplasmatic
   L-alanyl-L-histidine [periplasm] + ATP [cytosol] + H2O [cytosol] → ADP [cytosol] + L-alanyl-L-histidine [cytosol] + H+ [cytosol] + phosphate [cytosol]

193. L-alanyl-L-leucine diffusion extracellular to periplasm
   L-alanyl-L-leucine [extracellular space] ⇌ L-alanyl-L-leucine [periplasm]

194. L-alanyl-L-leucine transport via ABC system, periplasmatic
   L-alanyl-L-leucine [periplasm] + ATP [cytosol] + H2O [cytosol] → ADP [cytosol] + L-alanyl-L-leucine [cytosol] + H+ [cytosol] + phosphate [cytosol]

195. L-alanyl-L-threonine diffusion extracellular to periplasm
   L-alanyl-L-threonine [extracellular space] ⇌ L-alanyl-L-threonine [periplasm]

196. L-alanyl-L-threonine transport via ABC system, periplasmatic
   L-alanyl-L-threonine [periplasm] + ATP [cytosol] + H2O [cytosol] → ADP [cytosol] + L-alanyl-L-threonine [cytosol] + H+ [cytosol] + phosphate [cytosol]

197. D-alanine diffusion extracellular to periplasm
   D-alanine [extracellular space] ⇌ D-alanine [periplasm]

198. D-Alanine Transport via Proton Symport, periplasmatic
   D-alanine [periplasm] + H+ [periplasm] ⇌ D-alanine [cytosol] + H+ [cytosol]

199. L-alanine diffusion extracellular to periplasm
   L-alanine [extracellular space] ⇌ L-alanine [periplasm]

200. Transport of Alanine via Pat4, periplasmatic
   L-alanine [periplasm] ⇌ L-alanine [cytosol]

201. L-alanine transport in via proton symport, periplasmatic
   L-alanine [periplasm] + H+ [periplasm] → L-alanine [cytosol] + H+ [cytosol]

202. Allantoin diffusion extracellular to periplasm
   Allantoin [extracellular space] ⇌ Allantoin [periplasm]

203. Allatoin transport in via proton symport, periplasmatic
   Allantoin [periplasm] + H+ [periplasm] ⇌ Allantoin [cytosol] + H+ [cytosol]

204. 4-Hydroxyalprazolam Glucuronide diffusion extracellular to periplasm
   4-Hydroxyalprazolam Glucuronide [extracellular space] ⇌ 4-Hydroxyalprazolam Glucuronide [periplasm]

205. Glucuronate transport in via proton symport 4-Hydroxyalprazolam Glucuronide, periplasmatic
   4-Hydroxyalprazolam Glucuronide [periplasm] + H+ [periplasm] → 4-Hydroxyalprazolam Glucuronide [cytosol] + H+ [cytosol]

206. beta-glucuronidase reaction product export 4-Hydroxyalprazolam, periplasmatic
   4-Hydroxyalprazolam [cytosol] → 4-Hydroxyalprazolam [periplasm]

207. 4-Hydroxyalprazolam diffusion extracellular to periplasm
   4-Hydroxyalprazolam [extracellular space] ⇌ 4-Hydroxyalprazolam [periplasm]

208. Alpha-Hydroxyalprazolam Glucuronide diffusion extracellular to periplasm
   Alpha-Hydroxyalprazolam Glucuronide [extracellular space] ⇌ Alpha-Hydroxyalprazolam Glucuronide [periplasm]

209. Glucuronate transport in via proton symport Alpha-Hydroxyalprazolam Glucuronide, periplasmatic
   Alpha-Hydroxyalprazolam Glucuronide [periplasm] + H+ [periplasm] → Alpha-Hydroxyalprazolam Glucuronide [cytosol] + H+ [cytosol]

210. beta-glucuronidase reaction product export Alpha-Hydroxyalprazolam, periplasmatic
   Alpha-Hydroxyalprazolam [cytosol] → Alpha-Hydroxyalprazolam [periplasm]

211. Alpha-Hydroxyalprazolam diffusion extracellular to periplasm
   Alpha-Hydroxyalprazolam [extracellular space] ⇌ Alpha-Hydroxyalprazolam [periplasm]

212. Desmethylalfentanil Glucuronide (AM14 Glucuronide) diffusion extracellular to periplasm
   Desmethylalfentanil Glucuronide (AM14 Glucuronide) [extracellular space] ⇌ Desmethylalfentanil Glucuronide (AM14 Glucuronide) [periplasm]

213. Glucuronate transport in via proton symport Desmethylalfentanil Glucuronide (AM14 Glucuronide), periplasmatic
   Desmethylalfentanil Glucuronide (AM14 Glucuronide) [periplasm] + H+ [periplasm] → Desmethylalfentanil Glucuronide (AM14 Glucuronide) [cytosol] + H+ [cytosol]

214. beta-glucuronidase reaction product export Desmethylalfentanil (AM14), periplasmatic
   Desmethylalfentanil (AM14) [cytosol] → Desmethylalfentanil (AM14) [periplasm]

Subsystem: Transport, periplasmatic